Carbapenem biosynthesis - Sporosarcina sp. P37
KEGG pathway spop00332
Organism: Sporosarcina sp. P37 (Prokaryotes > Bacteria > Bacilli > Sporosarcina)
Genes are placed on KEGG's reference pathway by orthology. The organism may not use every step.
Class: Metabolism > Biosynthesis of other secondary metabolites

Reactions
  L-Glutamate => L-Glutamyl 5-phosphate. ATP + L-Glutamate <=> ADP + L-Glutamyl 5-phosphate (R00239, EC 2.7.2.11). Catalysed by glutamate 5-kinase: SporoP37_16115.
  L-Glutamyl 5-phosphate => L-Glutamate 5-semialdehyde. L-Glutamate 5-semialdehyde + Orthophosphate + NADP+ <=> L-Glutamyl 5-phosphate + NADPH + H+ (R03313, EC 1.2.1.41). Catalysed by glutamate-5-semialdehyde dehydrogenase: SporoP37_16120.
